One subsystem of AGORA 1.03 Ruminococcus albus 7 = DSM 20455, a genome-scale metabolic model of Ruminococcus albus 7 = DSM 20455: 7 reactions and 18 genes.

- D-Glutamate <=> L-glutamate(1-) in the cytosol. glutamate racemase (EC 5.1.1.3), encoded by 697329.5.peg.278.
- 2-Oxoglutarate + L-alanine <=> L-glutamate(1-) + pyruvate in the cytosol. L-Alanine Transaminase (EC 2.6.1.2), no gene assigned.
- ATP + L-glutamate(1-) + Ammonium => ADP + L-glutamine + H+ + phosphate in the cytosol. Glutamine Synthetase (EC 6.3.1.2), encoded by 697329.5.peg.1148 or 697329.5.peg.1365.
- 2 L-glutamate(1-) + NADP+ <=> 2-Oxoglutarate + L-glutamine + H+ + NADPH in the cytosol. L-Glutamate:NADP+ oxidoreductase (transaminating), encoded by (g.242552.CDS.3593 or g.242552.CDS.2542 or g.242552.CDS.182) and (g.242552.CDS.1821 or g.242552.CDS.3931 or g.242552.CDS.3532).
- L-glutamate(1-) + H2O + NADP+ <=> 2-Oxoglutarate + H+ + NADPH + Ammonium in the cytosol. glutamate dehydrogenase (NADP) (EC 1.4.1.13, 1.4.1.3, 1.4.1.4), encoded by 697329.5.peg.1527 or 697329.5.peg.2291.
- 2-Oxoglutarate + L-glutamine + H+ + NADPH => 2 L-glutamate(1-) + NADP+ in the cytosol. glutamate synthase (NADPH) (EC 1.4.1.13), encoded by 697329.5.peg.1243 or 697329.5.peg.1807 or 697329.5.peg.1808 or 697329.5.peg.1809 or 697329.5.peg.2557.
- L-glutamate(1-) + H+ => 4-Aminobutanoate + CO2 in the cytosol. Glutamate Decarboxylase (EC 4.1.1.15), encoded by g.242552.CDS.1084 or g.242552.CDS.2990.

Genes: 697329.5.peg.1148, 697329.5.peg.1365, g.242552.CDS.1084, g.242552.CDS.2990, 697329.5.peg.1527, 697329.5.peg.2291, g.242552.CDS.3593, g.242552.CDS.2542, g.242552.CDS.182, g.242552.CDS.1821, g.242552.CDS.3931, g.242552.CDS.3532, 697329.5.peg.278, 697329.5.peg.1243, 697329.5.peg.1807, 697329.5.peg.1808, 697329.5.peg.1809, 697329.5.peg.2557

Subsystem: Glutamate metabolism